guanosine deoxyribonucleotides de novo biosynthesis II in an organism or community that the file does not name
Subsystem of metaCycRxns (SysBioChalmers/RAVEN), a genome-scale metabolic model of an organism or community that the file does not name. It holds 4 reactions.

1. RXN0-748, EC 1.17.4.1
   GDP + Reduced-NrdH-Proteins -> dGDP + Oxidized-NrdH-Proteins + H2O

2. ATP:nucleoside-diphosphate phosphatransferase (DGDPKIN-RXN), EC 2.7.4.6
   ATP + dGDP -> ADP + dGTP

3. RXN0-746, EC 1.1.98.6
   Formate + GTP + H+ -> CO2 + dGTP + H2O

4. GDPREDUCT-RXN, EC 1.17.4.1
   GDP + Red-Thioredoxin -> dGDP + Ox-Thioredoxin + H2O